Phosphatidylcholine Biosynthesis PC(20:4(5Z,8Z,11Z,14Z)/22:1(13Z)) (SMP0080791, PW081807)

Organism: Bos taurus
Category: Metabolic
Propagated by homology from PW015600

Description:
Phosphatidylcholines (PC) are a class of phospholipids that incorporate a phosphocholine headgroup into a diacylglycerol backbone. They are the most abundant phospholipid in eukaryotic cell membranes and has both structural and signalling roles. In eukaryotes, there exist two phosphatidylcholine biosynthesis pathways: the Kennedy pathway and the methylation pathway. The Kennedy pathway begins with the direct phosphorylation of free choline into phosphocholine followed by conversion into CDP-choline and subsequently phosphatidylcholine. It is the major synthesis route in animals. The methylation pathway involves the 3 successive methylations of phosphatidylethanolamine to form phosphatidylcholine. The first reaction of the Kennedy pathway involves the cytosol-localized enzyme choline/ethanolamine kinase catalyzing the conversion of choline into phosphocholine. Second, choline-phosphate cytidylyltransferase, localized to the endoplasmic reticulum membrane, catalyzes the conversion of phosphocholine to CDP-choline. Last, choline/ethanolaminephosphotransferase catalyzes phosphatidylcholine biosynthesis from CDP-choline. It requires either magnesium or manganese ions as cofactors. A parallel Kennedy pathway forms phosphatidylethanolamine from ethanolamine - the only difference being a different enzyme, ethanolamine-phosphate cytidylyltransferase, catalyzing the second step. Phosphatidylethanolamine is also synthesized from phosphatidylserine in the mitochondrial membrane by phosphatidylserine decarboxylase. Phosphatidylethanolamine funnels into the methylation pathway in which phosphatidylethanolamine N-methyltransferase (PEMT) then catalyzes three sequential N-methylation steps to convert phosphatidylethanolamine to phosphatidylcholine. PEMT uses S-adenosyl-L-methionine as a methyl donor.

Proteins:
Phosphatidylethanolamine N-methyltransferase (PEMT, Q7YRH6); Phosphatidylserine decarboxylase proenzyme, mitochondrial (PISD, Q58DH2); Ethanolamine-phosphate cytidylyltransferase (PCYT2, Q5EA75); Choline kinase alpha (CHKA, F1MI39); Ethanolaminephosphotransferase 1 (SELENOI, Q17QM4)

Metabolites:
Adenosine diphosphate; Adenosine triphosphate; CDP-Choline; CDP-Ethanolamine; Carbon dioxide; Choline; Cytidine monophosphate; Cytidine triphosphate; DG(20:4(5Z,8Z,11Z,14Z)/22:1(13Z)/0:0); Ethanolamine; Hydrogen Ion; O-Phosphoethanolamine; PC(20:4(5Z,8Z,11Z,14Z)/22:1(13Z)); PE(20:4(5Z,8Z,11Z,14Z)/22:1(13Z)); PE-NMe(20:4(5Z,8Z,11Z,14Z)/22:1(13Z)); PE-NMe2(20:4(5Z,8Z,11Z,14Z)/22:1(13Z)); PS(20:4(5Z,8Z,11Z,14Z)/22:1(13Z)); Phosphorylcholine; Pyrophosphate; S-Adenosylhomocysteine; S-Adenosylmethionine

Reactions and transport:
1. PS(20:4(5Z,8Z,11Z,14Z)/22:1(13Z)) => PE(20:4(5Z,8Z,11Z,14Z)/22:1(13Z)) + Carbon dioxide; enzyme: Phosphatidylserine decarboxylase proenzyme, mitochondrial (PISD)
2. Transport: PE(20:4(5Z,8Z,11Z,14Z)/22:1(13Z)) [Endoplasmic Reticulum Membrane] => PE(20:4(5Z,8Z,11Z,14Z)/22:1(13Z)) [Mitochondrial membrane]
3. Transport: PE(20:4(5Z,8Z,11Z,14Z)/22:1(13Z)) [Mitochondrial Inner Membrane] => PE(20:4(5Z,8Z,11Z,14Z)/22:1(13Z)) [Mitochondrial membrane]
4. PE(20:4(5Z,8Z,11Z,14Z)/22:1(13Z)) + S-Adenosylmethionine => S-Adenosylhomocysteine + PE-NMe(20:4(5Z,8Z,11Z,14Z)/22:1(13Z)); enzyme: Phosphatidylethanolamine N-methyltransferase (PEMT)
5. PE-NMe(20:4(5Z,8Z,11Z,14Z)/22:1(13Z)) + S-Adenosylmethionine => S-Adenosylhomocysteine + PE-NMe2(20:4(5Z,8Z,11Z,14Z)/22:1(13Z)); enzyme: Phosphatidylethanolamine N-methyltransferase (PEMT); EC 2.1.1.71
6. PE-NMe2(20:4(5Z,8Z,11Z,14Z)/22:1(13Z)) + S-Adenosylmethionine => S-Adenosylhomocysteine + PC(20:4(5Z,8Z,11Z,14Z)/22:1(13Z)); enzyme: Phosphatidylethanolamine N-methyltransferase (PEMT); EC 2.1.1.71
7. Transport: PC(20:4(5Z,8Z,11Z,14Z)/22:1(13Z)) [Endoplasmic Reticulum Membrane] => PC(20:4(5Z,8Z,11Z,14Z)/22:1(13Z)) [Mitochondrial membrane]
8. Ethanolamine + Adenosine triphosphate => Adenosine diphosphate + Hydrogen Ion + O-Phosphoethanolamine; enzyme: Choline kinase alpha (CHKA); EC 2.7.1.82
9. Cytidine triphosphate + O-Phosphoethanolamine => CDP-Ethanolamine + Pyrophosphate; enzyme: Ethanolamine-phosphate cytidylyltransferase (PCYT2); EC 2.7.7.14
10. CDP-Ethanolamine + DG(20:4(5Z,8Z,11Z,14Z)/22:1(13Z)/0:0) => Cytidine monophosphate + PE(20:4(5Z,8Z,11Z,14Z)/22:1(13Z)); enzyme: Ethanolaminephosphotransferase 1 (SELENOI)
11. Choline + Adenosine triphosphate => Adenosine diphosphate + Phosphorylcholine; enzyme: Choline kinase alpha (CHKA)
12. Cytidine triphosphate + Phosphorylcholine => CDP-Choline + Pyrophosphate; enzyme: Ethanolamine-phosphate cytidylyltransferase (PCYT2); EC 2.7.7.15
13. DG(20:4(5Z,8Z,11Z,14Z)/22:1(13Z)/0:0) + CDP-Choline => Cytidine monophosphate + PC(20:4(5Z,8Z,11Z,14Z)/22:1(13Z)) + Hydrogen Ion; enzyme: Ethanolaminephosphotransferase 1 (SELENOI)